One subsystem of Path2Models BMID000000140614, a genome-scale metabolic model of Lactobacillus brevis (strain ATCC 367 / JCM 1170): 5 reactions and 8 genes.
The model assigns no subsystems; reactions are grouped by the KEGG pathway of their KEGG reaction, so a group may be only a fragment of its pathway. Arrows are two-way because the pipeline did not curate directions.

- H(+) + NADH(2-) + phenylacetaldehyde <=> 2-phenylethanol + NAD(+) in the intracellular. Phenylethylalcohol:NAD+ oxidoreductase (EC 1.1.1.1, 1.1.1.90), encoded by LVIS_0911 or MetaCyc_GJ8S_119_MONOMER or MetaCyc_GJ8S_254_MONOMER or MetaCyc_GJ8S_1019_MONOMER.
- H(+) + NADH(2-) + 3-oxoadipyl-CoA(5-) <=> 3-hydroxyadipyl-CoA + NAD(+) in the intracellular. (S)-3-hydroxyacyl-CoA:NAD+ oxidoreductase (EC 1.1.1.157, 1.1.1.35), encoded by LVIS_0594.
- H(+) + NADH(2-) + acetyl-CoA(4-) <=> CoA + acetaldehyde + NAD(+) in the intracellular. acetaldehyde:NAD+ oxidoreductase (CoA-acetylating) (EC 1.2.1.10), encoded by LVIS_0119 or MetaCyc_GJ8S_119_MONOMER.
- H(+) + H2O + 2-phenylacetamide <=> H(+) + NH4(+) + phenylacetate in the intracellular. 2-phenylacetamide amidohydrolase (EC 3.5.1.4), encoded by LVIS_1426.
- 2-oxoglutarate + L-phenylalanine <=> keto-phenylpyruvate + L-glutamate in the intracellular. L-Phenylalanine:2-oxoglutarate aminotransferase (EC 2.6.1.1, 2.6.1.24, 2.6.1.42, 2.6.1.5, 2.6.1.57, 2.6.1.58, 2.6.1.60, 2.6.1.7, 2.6.1.9), encoded by MetaCyc_GJ8S_855_MONOMER.

Genes: LVIS_0911, MetaCyc_GJ8S_119_MONOMER, MetaCyc_GJ8S_254_MONOMER, MetaCyc_GJ8S_1019_MONOMER, LVIS_1426, LVIS_0594, LVIS_0119, MetaCyc_GJ8S_855_MONOMER

Subsystem: Phenylalanine metabolism